Path2Models BMID000000140489: Novobiocin biosynthesis
Organism: Cyclobacterium marinum (strain ATCC 25205 / DSM 745)
2 reactions and 4 genes.
The model assigns no subsystems; reactions are grouped by the KEGG pathway of their KEGG reaction, so a group may be only a fragment of its pathway. Arrows are two-way because the pipeline did not curate directions.

1. L-tyrosine:2-oxoglutarate aminotransferase, EC 2.6.1.1, 2.6.1.5, 2.6.1.57, 2.6.1.9
   2-oxoglutarate + L-tyrosine zwitterion ⇌ 3-(4-hydroxyphenyl)pyruvate + L-glutamate  (intracellular)
   Genes: Cycma_2159 or Cycma_4631

2. Prephenate:NAD+ oxidoreductase(decarboxylating), EC 1.3.1.12, 1.3.1.43, 1.3.1.52
   prephenate + NAD(+) ⇌ NADH(2-) + CO(2) + 3-(4-hydroxyphenyl)pyruvate  (intracellular)
   Genes: Cycma_2639 or MetaCyc_GHDK_2670_MONOMER

Genes: Cycma_2159, Cycma_4631, Cycma_2639, MetaCyc_GHDK_2670_MONOMER